Legionella pneumophila subsp. pneumophila str. Philadelphia 1 (ModelSEED/ProjectNotebooks): genome-scale metabolic model of Legionella pneumophila subsp. pneumophila str. Philadelphia 1
File Legionella pneumophila subsp. pneumophila str. Philadelphia 1.xml in the GitHub repository ModelSEED/ProjectNotebooks.

The model has 1006 reactions, 919 metabolites and 627 genes. Metabolites by compartment: cytosol 856, extracellular space 63.
The model file names no subsystems; reactions are grouped by the subsystem or pathway that their identifiers have in BiGG, VMH, KEGG or MetaCyc, so a group may be only a fragment of its pathway.

Subsystems (reactions, genes):
- Reactions with no subsystem: 307, 215
- Transport: 73, 63
- Exchange and demand reactions: 64, 0
- Purine metabolism: 50, 33
- Pyrimidine metabolism: 45, 34
- Fatty acid biosynthesis: 39, 16
- Arginine and proline metabolism: 21, 19
- Valine, leucine and isoleucine degradation: 19, 16
- Fatty acid elongation: 18, 5
- Lipopolysaccharide biosynthesis: 18, 18
- Glycolysis / Gluconeogenesis: 17, 19
- Glycine, serine and threonine metabolism: 16, 20
- Phenylalanine, tyrosine and tryptophan biosynthesis: 16, 18
- Histidine metabolism: 15, 18
- Nicotinate and nicotinamide metabolism: 15, 14
- Alanine, aspartate and glutamate metabolism: 15, 17
- Folate biosynthesis: 13, 10
- Porphyrin and chlorophyll metabolism: 13, 12
- Citrate cycle (TCA cycle): 12, 11
- Pentose phosphate pathway: 11, 11
- Ubiquinone and other terpenoid-quinone biosynthesis: 10, 11
- Propanoate metabolism: 10, 8
- Vitamin B6 metabolism: 9, 8
- Pantothenate and CoA biosynthesis: 9, 6
- Lysine biosynthesis: 9, 8
- Riboflavin metabolism: 9, 6
- Terpenoid backbone biosynthesis: 9, 8
- Glyoxylate and dicarboxylate metabolism: 8, 9
- Pyruvate metabolism: 8, 9
- Amino sugar and nucleotide sugar metabolism: 8, 8
- Thiamine metabolism: 7, 5
- One carbon pool by folate: 6, 5
- Streptomycin biosynthesis: 6, 6
- Peptidoglycan biosynthesis: 6, 4
- Phenylalanine metabolism: 5, 6
- Glycerophospholipid metabolism: 5, 4
- Fatty Acid Degradation: 5, 6
- Inositol phosphate metabolism: 5, 4
- Lysine degradation: 4, 6
- Biotin metabolism: 4, 5
- Cysteine and methionine metabolism: 4, 7
- Glutathione metabolism: 4, 9
- beta-Alanine metabolism: 3, 3
- Glycerolipid metabolism: 3, 7
- D-Glutamine and D-glutamate metabolism: 3, 3
- D-Alanine metabolism: 3, 3
- Methane metabolism: 2, 2
- Carbon fixation in photosynthetic organisms: 2, 2
- Synthesis and degradation of ketone bodies: 2, 2
- Taurine and hypotaurine metabolism: 2, 2
- Valine, leucine and isoleucine biosynthesis: 2, 1
- Nitrogen metabolism: 2, 2
- Galactose metabolism: 2, 2
- Lipid A-core biosynthesis (E. coli K-12): 2, 2
- aerobic respiration I (cytochrome c): 2, 6
- long-chain fatty acid activation: 2, 4
- Fructose and mannose metabolism: 2, 2
- L-lysine biosynthesis I: 1, 1
- enterobacterial common antigen biosynthesis: 1, 1
- Tropane, piperidine and pyridine alkaloid biosynthesis: 1, 0
- rubber biosynthesis: 1, 1
- Butanoate metabolism: 1, 1
- Cyanoamino acid metabolism: 1, 1
- catechol degradation to beta-ketoadipate: 1, 1
- Biosynthesis of siderophore group nonribosomal peptides: 1, 1
- Aminobenzoate degradation: 1, 1
- ophiobolin F biosynthesis: 1, 2
- superpathway of histidine, purine, and pyrimidine biosynthesis: 1, 1
- pentose phosphate pathway (oxidative branch) I: 1, 1
- pyruvate fermentation to hexanol (engineered): 1, 4
- Pentose and glucuronate interconversions: 1, 1
- superoxide radicals degradation: 1, 1
- Starch and sucrose metabolism: 1, 1
- Tyrosine metabolism: 1, 1
- superpathway of phospholipid biosynthesis I (bacteria): 1, 2
- superpathway of (Kdo)2-lipid A biosynthesis: 1, 1
- superpathway of chorismate metabolism: 1, 1
- Carbon fixation pathways in prokaryotes: 1, 4
- sedoheptulose bisphosphate bypass: 1, 1
- ATP biosynthesis: 1, 15
- (aminomethyl)phosphonate degradation: 1, 1
- aminopropanol phosphate biosynthesis II: 1, 0

Biomass reaction Biomass: 4.23729e-05 Co2+ + 1.67336e-05 phosphatidylethanolamine dioctadecanoyl + 7.14286e-05 Cl- + 1.66889e-05 Dianteisoheptadecanoylphosphatidylglycerol + 7.0028e-06 ACP + 40 H2O + 6.64894e-06 Riboflavin + 3.37382e-06 NADP + 6.76407e-05 Bactoprenyl diphosphate + 7.22543e-06 AMP + 3.27225e-06 CoA + 1.01626e-05 Pyridoxal phosphate + 1.42045e-05 PPi + 6.25e-05 Ca2+ + 3.19285e-06 FAD + 0.5 Protein + 2.77778e-05 Putrescine + 4.46429e-05 Fe2+ + 5.47046e-06 5-Methyltetrahydrofolate + 1.49844e-05 core oligosaccharide lipid A + 7.76398e-06 CMP + 3.15338e-05 Peptidoglycan polymer (n subunits) + 4.07166e-06 Heme + 3.96825e-05 Cu2+ + 6.26566e-06 S-Adenosyl-L-methionine + 6.41026e-05 K+ + 1.60875e-05 Phosphatidylglycerol dioctadecanoyl + 5.66893e-06 GDP + 4.80769e-06 GTP + 1.68919e-05 Spermidine + 5.91017e-06 TPP + 5.30786e-06 10-Formyltetrahydrofolate + 40 ATP + 8.16993e-06 GSH + 6.90608e-06 GMP + 0.025 DNA + 1.73853e-05 Diisoheptadecanoylphosphatidylethanolamine + 1.66889e-05 Diisoheptadecanoylphosphatidylglycerol + 3.84615e-05 Zn2+ + 1.73853e-05 Dianteisoheptadecanoylphosphatidylethanolamine + 5.64334e-06 Tetrahydrofolate + 6.23441e-06 CDP + 0.05 mRNA + 4.54545e-05 Mn2+ + 5.20833e-06 CTP + 0.000104167 Mg + 3.77644e-06 NAD + 3.44353e-06 Ubiquinone-8 + 4.46429e-05 fe3 + 2.60417e-05 Sulfate => 40 ADP + Biomass + 3.15338e-05 Peptidoglycan polymer (n-1 subunits) + 7.0028e-06 apo-ACP + 40 Phosphate + 40 H+